Cysteine and methionine metabolism in Saccharomyces cerevisiae S288C
Subsystem of The Consensus Genome-Scale Metabolic Model of Yeast (hongzhonglu/digital_cell_course), a genome-scale metabolic model of Saccharomyces cerevisiae S288C. It holds 24 reactions and 27 genes.

1. 5'-methylthioadenosine phosphorylase, EC 2.4.2.28
   5'-S-methyl-5'-thioadenosine + phosphate => adenine + S-methyl-5-thio-alpha-D-ribose 1-phosphate  (cytoplasm)
   Genes: MEU1 [YLR017W]
   Evidence: PMID 14506228

2. 5-methylthioribose-1-phosphate isomerase
   S-methyl-5-thio-alpha-D-ribose 1-phosphate <=> S-methyl-5-thio-D-ribulose 1-phosphate  (cytoplasm)
   Genes: MRI1 [YPR118W]
   Evidence: PMID 14506228

3. 5-methylthio-5-deoxy-D-ribulose 1-phosphate dehydratase
   S-methyl-5-thio-D-ribulose 1-phosphate => 5-(methylsulfanyl)-2,3-dioxopentyl phosphate + H2O  (cytoplasm)
   Genes: MDE1 [YJR024C]
   Evidence: PMID 14506228
   Note: MetaNetX ID curated (PR #220)

4. 2,3-diketo-5-methylthio-1-phosphopentane degradation reaction, EC 1.13.11.54, 3.1.3.77
   5-(methylsulfanyl)-2,3-dioxopentyl phosphate + 3 H2O => 4-methylthio-2-oxobutanoate + formate + 6 H+ + phosphate  (cytoplasm)
   Genes: UTR4 [YEL038W] and ADI1 [YMR009W]
   Evidence: PMID 14506228

5. 2-keto-4-methylthiobutyrate transamination
   4-methylthio-2-oxobutanoate + L-glutamate => 2-oxoglutarate + L-methionine  (cytoplasm)
   Genes: BAT1 [YHR208W] or BAT2 [YJR148W] or ARO8 [YGL202W] or ARO9 [YHR137W]
   Evidence: PMID 14506228

6. 2-aminobutanoate:2-oxoglutarate aminotransferase, EC 2.6.1.42
   2-oxobutanoate + L-glutamate <=> 2-oxoglutarate + 2-aminobutanoate  (cytoplasm)
   Note: added after the Biolog update (PR #149); 2-aminobutanoate_N Source

7. methionine adenosyltransferase, EC 2.5.1.6
   ATP + H2O + L-methionine => diphosphate + phosphate + S-adenosyl-L-methionine  (cytoplasm)
   Genes: SAM2 [YDR502C] or SAM1 [YLR180W]
   Evidence: PMID 194884

8. diphthine synthase, EC 2.1.1.314
   2-(3-amino-3-carboxypropyl)-L-histidine + S-adenosyl-L-methionine => 2-[3-carboxy-3-(methylammonio)propyl]-L-histidine + H+ + S-adenosyl-L-homocysteine  (cytoplasm)
   Genes: DPH5 [YLR172C]
   Evidence: PMID 1508200

9. adenosylhomocysteinase, EC 3.3.1.1
   H2O + S-adenosyl-L-homocysteine => adenosine + L-homocysteine  (cytoplasm)
   Genes: SAH1 [YER043C]
   Evidence: PMID 15556636

10. 5-methyltetrahydropteroyltriglutamate-homocysteine S-methyltransferase, EC 2.1.1.14
   5-methyltetrahydropteroyltri-L-glutamic acid + L-homocysteine => L-methionine + tetrahydropteroyltri-L-glutamic acid  (cytoplasm)
   Genes: MET6 [YER091C]
   Evidence: PMID 3542720

11. N-Acyl-Aliphatic-L-Amino Acid Amidohydrolase, EC 3.5.1.14
   H2O + N(alpha)-acetyl-L-methionine <=> acetate + L-methionine  (cytoplasm)
   Note: added after the Biolog update (PR #149); N(alpha)-acetyl-L-methionine_S Source

12. homocysteine S-methyltransferase, EC 2.1.1.10
   L-homocysteine + S-adenosyl-L-methionine => H+ + L-methionine + S-adenosyl-L-homocysteine  (cytoplasm)
   Genes: MHT1 [YLL062C] or SAM4 [YPL273W]
   Evidence: PMID 11013242

13. methionine synthase, EC 2.1.1.14
   5-methyltetrahydrofolate + L-homocysteine => L-methionine + THF  (cytoplasm)
   Genes: MET6 [YER091C]
   Evidence: PMID 16083849
   Note: model.S(601,584) curated (PR #222)

14. O4-succinyl-L-homoserine:hydrogen sulfide S-(3-amino-3-carboxypropyl)transferase; O-succinyl-L-homoserine succinate-lyase (adding hydrogen sulfide), EC 2.5.1.-, 2.5.1.48
   hydrogen sulfide + O-succinyl-L-homoserine <=> L-homocysteine + succinate  (cytoplasm)
   Genes: STR2 [YJR130C] or HSU1 [YLL058W] or YML082W
   Note: added after the Biolog update (PR #149); rhea:27826;L-methionine_N Source

15. O-succinylhomoserine lyase (L-cysteine), EC 4.4.1.1
   L-cysteine + O-succinyl-L-homoserine <=> H+ + L-cystathionine + succinate  (cytoplasm)
   Genes: HSU1 [YLL058W] or YML082W or CYS3 [YAL012W]
   Evidence: PMID 8511969

16. cystathionine b-lyase, EC 4.4.1.8
   H2O + L-cystathionine => ammonium + L-homocysteine + pyruvate  (cytoplasm)
   Genes: IRC7 [YFR055W] or STR3 [YGL184C]
   Evidence: PMID 10922376

17. cystathionine g-lyase, EC 4.4.1.1
   H2O + L-cystathionine => 2-oxobutanoate + ammonium + L-cysteine  (cytoplasm)
   Genes: CYS3 [YAL012W]
   Evidence: PMID 1577698

18. Amino-Acid N-Acetyltransferase
   coenzyme A + H+ + N-acetyl-L-cysteine <=> acetyl-CoA + L-cysteine  (cytoplasm)
   Note: added after the Biolog update (PR #149); bigg:RE2223M;N-acetyl-L-cysteine_S Source

19. homoserine O-trans-acetylase, EC 2.3.1.31
   acetyl-CoA + L-homoserine => coenzyme A + O-acetyl-L-homoserine  (cytoplasm)
   Genes: MET2 [YNL277W]
   Evidence: PMID 16232856

20. O-acetylhomoserine (thiol)-lyase, EC 2.5.1.47, 2.5.1.49
   hydrogen sulfide + O-acetyl-L-homoserine => acetate + L-homocysteine  (cytoplasm)
   Genes: MET17 [YLR303W]
   Evidence: PMID 15042590
   Note: model.S(601,655) curated (PR #222)

21. serine O-acetyltransferase
   acetyl-CoA + L-serine => coenzyme A + O-acetyl-L-serine  (cytoplasm)
   Genes: ARD1 [YHR013C] and NAT1 [YDL040C] and NAT5 [YOR253W]
   Evidence: PMID 8335636

22. O-Succinyl-L-homoserine succinate-lyase (deaminating; 2-oxobutanoate-forming), EC 2.5.1.48
   H2O + O-succinyl-L-homoserine => 2-oxobutanoate + ammonium + H+ + succinate  (cytoplasm)
   Genes: HSU1 [YLL058W] or YML082W
   Note: added after new annotation (PR #142) | rxnDirection curated (PR #227)

23. 3-Sulfino-L-alanine 4-carboxy-lyase, EC 3.13.1.-
   H2O + 3-sulfino-L-alanine => H+ + L-alanine + sulphite  (cytoplasm)
   Note: added after the Biolog update (PR #149); rhea:28278;3-sulfino-L-alanine_S Source | model.S(601,3735) curated (PR #222)

24. L-cysteate bisulfite-lyase (deaminating), EC 4.4.1.25
   H2O + L-cysteate => ammonium + H+ + pyruvate + sulphite  (cytoplasm)
   Note: added after the Biolog update (PR #149); rhea:13441;L-cysteate_S Source | model.S(601,3772) curated (PR #222)

Genes: UTR4, ADI1, BAT1, BAT2, ARO8, ARO9, MEU1, MET6, MDE1, MRI1, SAH1, IRC7, STR3, CYS3, DPH5, MHT1, SAM4, MET2, SAM2, SAM1, MET17, HSU1, YML082W, ARD1, NAT1, NAT5, STR2